One subsystem of Gut microbiome atlas model msp_1308, a genome-scale metabolic model of Turicibacter sanguinis 2 (metagenomic species pangenome msp_1308): 10 reactions.
The model file names no subsystems; reactions are grouped by the subsystem or pathway that their identifiers have in BiGG, VMH, KEGG or MetaCyc, so a group may be only a fragment of its pathway.

reaction | equation | compartment | EC | gene rule | PMID
ATP:4-methyl-5-(2-hydroxyethyl)-thiazole 2-phosphotransferase | ATP + 4-Methyl-5--2-hydroxyethyl-thiazole -> ADP + 4-Methyl-5--2-phosphoethyl-thiazole | cytosol | 2.7.1.50 | - | -
2-Methyl-4-amino-5-hydroxymethylpyrimidine-diphosphate:4-methyl-5- | H+ + 4-Methyl-5--2-phosphoethyl-thiazole + 4-Amino-2-methyl-5-diphosphomethylpyrimidine <-> PPi + Thiamine phosphate | cytosol | 2.5.1.3 | - | -
thiamin phosphatase, extracellular | H2O + Thiamine phosphate -> Phosphate + H+ + Thiamin | cytosol | 3.1.3.-, 3.1.3.2 | - | -
ATP:thiamin pyrophosphotransferase | ATP + Thiamin -> AMP + TPP | cytosol | 2.7.6.2 | - | -
Thiamin diphosphate phosphohydrolase | H2O + TPP -> Phosphate + H+ + Thiamine phosphate | cytosol | 3.6.1.15 | - | -
ATP:thiamin pyrophosphotransferase | ATP + TPP <-> ADP + Thiamin triphosphate | cytosol | 2.7.4.15, 2.7.6.2 | - | -
ATP:4-amino-2-methyl-5-phosphomethylpyrimidine phosphotransferase | ATP + 4-Amino-5-phosphomethyl-2-methylpyrimidine <-> ADP + 4-Amino-2-methyl-5-diphosphomethylpyrimidine | cytosol | 2.7.4.7 | - | -
1-Deoxy-D-xylulose-5-phosphate pyruvate-lyase (carboxylating) | Pyruvate + H+ + Glyceraldehyde3-phosphate -> CO2 + 1-deoxy-D-xylulose5-phosphate | cytosol | 2.2.1.7 | - | -
L-cysteine:[ThiI] sulfurtransferase | L-Cysteine + C15811 <-> L-Alanine + C15812 | cytosol | 2.8.1.7 | - | -
glycine oxidase | Glycine -> 3 H+ + Iminoglycine | cytosol | 1.4.3.19 | - | -

Subsystem: Thiamine metabolism